Pathway: Biosynthesis of various siderophores - Bacillus amyloliquefaciens CC178
KEGG pathway bamc00975
Organism: Bacillus amyloliquefaciens CC178 (Prokaryotes > Bacteria > Bacilli > Bacillus)
The steps and any description are KEGG's general ones. This genome's genes are matched to them by orthology.
Only part of this genome's gene assignments is listed here.
Class: Metabolism > Biosynthesis of other secondary metabolites

Reactions
- Cadaverine + FADH2 + Oxygen <=> N-Hydroxycadaverine + FAD + H2O (R13598, EC 1.14.13.-). Catalysed by putrescine/cadaverine/1,3-diaminopropane N-hydroxylase: U471_09950.
